AGORA2 Bacillus cereus BGSC 6E1: Purine catabolism
Organism: Bacillus cereus BGSC 6E1
17 reactions and 30 genes.

1. 5aizc decarboxylase (5AIZCDC), EC 4.1.1.21
   5-amino-1-(5-phospho-D-ribosyl)imidazole-4-carboxylate + proton => 5-amino-1-(5-phospho-D-ribosyl)imidazole + Carbon dioxide  (cytosol)
   Genes: (BCERE0004_RS01485 and BCERE0004_RS01490) or BCERE0004_RS01490 or BCERE0004_RS01485
   MetaNetX MNXR81638

2. 5-Hydroxyisourate amidohydrolase (5HISAH)
   5-Hydroxyisourate + Water <=> 5-Hydroxy-2-oxo-4-ureido-2,5-dihydro-1H-imidazole-5-carboxylate + proton  (cytosol)
   Genes: WP_000139947.1 or BCERE0004_RS18820 or WP_001108383.1

3. R06605 (unclear reaction, KEGG) (ALLTNRS)
   5-Hydroxy-2-oxo-4-ureido-2,5-dihydro-1H-imidazole-5-carboxylate + proton => (R)-Allantoin + Carbon dioxide  (cytosol)
   MetaNetX MNXR74782

4. adenosine hydrolase (ADNUC), EC 3.2.2.8
   Adenosine + Water => Adenine + D-ribose  (cytosol)
   Genes: WP_001125041.1 or BCERE0004_RS17075 or BCERE0004_RS13805 or BCERE0004_RS27040 or BCERE0004_RS25010 or WP_000029502.1
   MetaNetX MNXR68287

5. Purine-Nucleoside Phosphorylase (Deoxyadenosine) (PUNP2), EC 2.4.2.1
   2-deoxyadenosine + hydrogenphosphate <=> 2-Deoxy-D-ribose 1-phosphate + Adenine  (cytosol)
   Genes: (BCERE0004_RS19855 or BCERE0004_RS07055 or BCERE0004_RS24145) or (WP_000110707.1 or WP_001078446.1)
   Rhea 27745; KEGG R02557; MetaNetX MNXR103344

6. Purine-Nucleoside Phosphorylase (Deoxyguanosine) (PUNP4), EC 2.4.2.1, 2.4.2.4
   Deoxyguanosine + hydrogenphosphate <=> 2-Deoxy-D-ribose 1-phosphate + Guanine  (cytosol)
   Genes: (BCERE0004_RS24145 or BCERE0004_RS07055 or BCERE0004_RS19855) or (WP_000110707.1 or WP_001078446.1)
   Rhea 27741; KEGG R01969; MetaNetX MNXR103346

7. Purine-Nucleoside Phosphorylase (Deoxyinosine) (PUNP6), EC 2.4.2.1, 2.4.2.4
   Deoxyinosine + hydrogenphosphate <=> 2-Deoxy-D-ribose 1-phosphate + Hypoxanthine  (cytosol)
   Genes: (BCERE0004_RS07055 or BCERE0004_RS19855 or BCERE0004_RS24145) or (WP_001078446.1 or WP_000110707.1)
   Rhea 27753; KEGG R02748; MetaNetX MNXR103348

8. Purine-Nucleoside Phosphorylase (Inosine) (PUNP5), EC 2.4.2.1, 2.4.2.15
   Inosine + hydrogenphosphate <=> Hypoxanthine + alpha-D-Ribose 1-phosphate  (cytosol)
   Genes: (BCERE0004_RS24145 or BCERE0004_RS19855 or BCERE0004_RS07055) or (WP_000110707.1 or WP_001078446.1) or WP_001092246.1
   Rhea 27649; KEGG R01863; MetaNetX MNXR103347

9. Purine nucleoside:orthophosphate ribosyltransferase (PNSDOPRT)
   Nebularine + hydrogenphosphate <=> Purine + alpha-D-Ribose 1-phosphate  (cytosol)
   Genes: WP_001078446.1 or WP_000110707.1

10. Purine-Nucleoside Phosphorylase (Guanosine) (PUNP3), EC 2.4.2.1, 2.4.2.15
   Guanosine + hydrogenphosphate <=> Guanine + alpha-D-Ribose 1-phosphate  (cytosol)
   Genes: (BCERE0004_RS19855 or BCERE0004_RS07055 or BCERE0004_RS24145) or (WP_001078446.1 or WP_000110707.1) or WP_001092246.1
   Rhea 13236; KEGG R02147; MetaNetX MNXR103345

11. Urate-3-ribonucleoside:orthophosphate D-ribosyltransferase (URNRT)
   hydrogenphosphate + Urate-3-ribonucleoside <=> alpha-D-Ribose 1-phosphate + Urate  (cytosol)
   Genes: WP_001243079.1 or WP_001995447.1 or BCERE0004_RS19850 or BCERE0004_RS08950

12. Allantoate amidinohydrolase (ALLTAH), EC 3.5.3.4
   allantoate + Water <=> (-)-Ureidoglycolate + Urea  (cytosol)
   Genes: WP_000399862.1
   MetaNetX MNXR665

13. 5-Nucleotidase (IMP) (NTD11), EC 3.1.3.5, 3.1.3.99
   Water + IMP => Inosine + hydrogenphosphate  (cytosol)
   Genes: BCERE0004_RS14985 or BCERE0004_RS19925
   Rhea 27721; KEGG R01126; MetaNetX MNXR102030

14. RE3352C
   5-Hydroxyisourate + Water <=> Allantoin + Carbon dioxide  (cytosol)
   MetaNetX MNXR93881

15. xanthine phosphoribosyltransferase (XPPT), EC 2.4.2.22, 2.4.2.8
   5-Phospho-alpha-D-ribose 1-diphosphate + Xanthine => Diphosphate + Xanthosine 5-phosphate  (cytosol)
   Genes: 526970.3.2749.peg
   KEGG R02142; MetaNetX MNXR105243

16. Xanthine phosphoribosyltransferase, reversible (XPPTr), EC 2.4.2.22, 2.4.2.8
   Diphosphate + Xanthosine 5-phosphate <=> 5-Phospho-alpha-D-ribose 1-diphosphate + Xanthine  (cytosol)
   Genes: (BCERE0004_RS00290 or BCERE0004_RS23620) or (WP_000866488.1 or BCERE0004_RS07575)
   MetaNetX MNXR70076

17. Xanthine:Oxygen Oxidoreductase (r0504), EC 1.17.3.2
   Water + O2 + Xanthine => Hydrogen peroxide + Urate  (cytosol)
   Genes: WP_000939588.1
   MetaNetX MNXR5352

Genes: BCERE0004_RS01485, BCERE0004_RS01490, WP_000139947.1, BCERE0004_RS18820, WP_001108383.1, WP_001125041.1, BCERE0004_RS17075, BCERE0004_RS13805, BCERE0004_RS27040, BCERE0004_RS25010, WP_000029502.1, WP_000399862.1, BCERE0004_RS14985, BCERE0004_RS19925, WP_001078446.1, WP_000110707.1, BCERE0004_RS19855, BCERE0004_RS07055, BCERE0004_RS24145, WP_001092246.1, WP_001243079.1, WP_001995447.1, BCERE0004_RS19850, BCERE0004_RS08950, 526970.3.2749.peg, BCERE0004_RS00290, BCERE0004_RS23620, WP_000866488.1, BCERE0004_RS07575, WP_000939588.1